Pathway: Nucleotide metabolism - Clostridium botulinum B1 Okra
KEGG pathway cbb01232
Organism: Clostridium botulinum B1 Okra (Prokaryotes > Bacteria > Clostridia > Clostridium)
The steps and any description are KEGG's general ones. This genome's genes are matched to them by orthology.
Class: Pathway map

## Adenine ribonucleotide degradation, AMP => Urate (module M00958, complete in this genome)
1. AMP => IMP. Reaction R00181. No gene is listed for this step.
2. IMP => Inosine. IMP + H2O <=> Inosine + Orthophosphate (R01126, EC 3.1.3.5). Catalysed by 5'/3'-nucleotidase: surE (CLD_0542).
3. From the substrate of step 1: AMP => Adenosine. AMP + H2O <=> Adenosine + Orthophosphate (R00183, EC 3.1.3.5). Catalysed by 5'/3'-nucleotidase: surE.
4. Adenosine => Inosine. Adenosine + H2O <=> Inosine + Ammonia (R01560, EC 3.5.4.4). Catalysed by adenosine deaminase: add (CLD_3575); purine-nucleoside/S-methyl-5'-thioadenosine phosphorylase / adenosine deaminase: CLD_2107.
5. Inosine <=> Hypoxanthine. Inosine + Orthophosphate <=> Hypoxanthine + alpha-D-Ribose 1-phosphate (R01863, EC 2.4.2.1). Catalysed by purine-nucleoside phosphorylase: punA (CLD_2776); purine-nucleoside/S-methyl-5'-thioadenosine phosphorylase / adenosine deaminase: CLD_2107; purine/pyrimidine-nucleoside phosphorylase: CLD_1350.
6. Hypoxanthine => Xanthine. Hypoxanthine + NAD+ + H2O <=> Xanthine + NADH + H+ (R01768, EC 1.17.1.4). Catalysed by xanthine dehydrogenase molybdenum-binding subunit: CLD_3283; xanthine dehydrogenase FAD-binding subunit: CLD_3282; xanthine dehydrogenase iron-sulfur-binding subunit: CLD_3281.
7. Xanthine => Urate. Xanthine + NAD+ + H2O <=> Urate + NADH + H+ (R02103, EC 1.17.1.4). Catalysed by xanthine dehydrogenase molybdenum-binding subunit: CLD_3283; xanthine dehydrogenase FAD-binding subunit: CLD_3282; xanthine dehydrogenase iron-sulfur-binding subunit: CLD_3281.

## Guanine ribonucleotide degradation, GMP => Urate (module M00959, complete in this genome)
1. GMP => Guanosine. GMP + H2O <=> Guanosine + Orthophosphate (R01227, EC 3.1.3.5). Catalysed by 5'/3'-nucleotidase: surE.
2. Guanosine <=> Guanine. Guanosine + Orthophosphate <=> Guanine + alpha-D-Ribose 1-phosphate (R02147, EC 2.4.2.1). Catalysed by purine-nucleoside phosphorylase: punA; purine-nucleoside/S-methyl-5'-thioadenosine phosphorylase / adenosine deaminase: CLD_2107; purine/pyrimidine-nucleoside phosphorylase: CLD_1350.
3. Guanine => Xanthine. Guanine + H2O <=> Xanthine + Ammonia (R01676, EC 3.5.4.3). Catalysed by guanine deaminase: guaD (CLD_3280).
4. Xanthine => Urate. Reaction R02103 (CLD_3283, CLD_3282, CLD_3281), as in step 7 of module M00958.

## Pyrimidine deoxyribonucleotide biosynthesis, UDP => dTTP (module M00938, partly present)
1. UDP <=> dUDP. dUDP + Thioredoxin disulfide + H2O <=> Thioredoxin + UDP (R02018, EC 1.17.4.1). Catalysed by ribonucleoside-diphosphate reductase alpha chain: nrdA (CLD_1760); ribonucleoside-diphosphate reductase beta chain: nrdB (CLD_1761).
2. dUDP <=> dUTP. Reaction R02331. No gene is listed for this step.
3. dUTP => dUMP. dUTP + H2O <=> dUMP + Diphosphate (R02100, EC 3.6.1.23). Catalysed by dUTP diphosphatase: dut (CLD_3332).
4. dUMP => dTMP. dUMP + 5,10-Methylenetetrahydrofolate <=> Dihydrofolate + dTMP (R02101, EC 2.1.1.45). Catalysed by thymidylate synthase: thyA (CLD_3796). Alternatively: 5,10-Methylenetetrahydrofolate + dUMP + NADPH + H+ <=> Tetrahydrofolate + dTMP + NADP+ (R06613, EC 2.1.1.148). Catalysed by thymidylate synthase (FAD): thyX (CLD_1002).
5. dTMP => dTDP. ATP + dTMP <=> ADP + dTDP (R02094, EC 2.7.4.9). Catalysed by dTMP kinase: CLD_0731.
6. dTDP <=> dTTP. Reaction R02093. No gene is listed for this step.

## Guanine ribonucleotide biosynthesis, IMP => GDP,GTP (module M00050, partly present)
1. IMP => Xanthosine 5'-phosphate. IMP + NAD+ + H2O <=> Xanthosine 5'-phosphate + NADH + H+ (R01130, EC 1.1.1.205). Catalysed by IMP dehydrogenase: guaB (CLD_1227).
2. Xanthosine 5'-phosphate => GMP. ATP + Xanthosine 5'-phosphate + Ammonia <=> AMP + Diphosphate + GMP (R01230, EC 6.3.5.2). Catalysed by GMP synthase (glutamine-hydrolysing): guaA (CLD_1228). Alternatively: ATP + Xanthosine 5'-phosphate + L-Glutamine + H2O <=> AMP + Diphosphate + GMP + L-Glutamate (R01231, EC 6.3.5.2). Catalysed by GMP synthase (glutamine-hydrolysing): guaA.
3. GMP <=> GDP. ATP + GMP <=> ADP + GDP (R00332, EC 2.7.4.8). Catalysed by guanylate kinase: gmk (CLD_2123), CLD_A0034.
4. GDP <=> GTP. Reaction R00330. No gene is listed for this step.

## Deoxyribonucleotide biosynthesis, ADP/GDP/CDP/UDP => dATP/dGTP/dCTP/dUTP (module M00053, partly present)
1. ADP => dADP. dADP + Thioredoxin disulfide + H2O <=> Thioredoxin + ADP (R02017, EC 1.17.4.1). Catalysed by ribonucleoside-diphosphate reductase alpha chain: nrdA; ribonucleoside-diphosphate reductase beta chain: nrdB.
2. dADP <=> dATP. Reaction R01137. No gene is listed for this step.
3. New starting compound: GDP => dGDP. dGDP + Thioredoxin disulfide + H2O <=> GDP + Thioredoxin (R02019, EC 1.17.4.1). Catalysed by ribonucleoside-diphosphate reductase alpha chain: nrdA; ribonucleoside-diphosphate reductase beta chain: nrdB.
4. dGDP <=> dGTP. Reaction R01857. No gene is listed for this step.
5. New starting compound: CDP => dCDP. dCDP + Thioredoxin disulfide + H2O <=> Thioredoxin + CDP (R02024, EC 1.17.4.1). Catalysed by ribonucleoside-diphosphate reductase alpha chain: nrdA; ribonucleoside-diphosphate reductase beta chain: nrdB.
6. dCDP <=> dCTP. Reaction R02326. No gene is listed for this step.
7. New starting compound: UDP <=> dUDP. Reaction R02018 (nrdA, nrdB), as in step 1 of module M00938.
8. dUDP <=> dUTP. Reaction R02331. No gene is listed for this step.

## Adenine ribonucleotide biosynthesis, IMP => ADP,ATP (module M00049, partly present)
1. IMP => N6-(1,2-Dicarboxyethyl)-AMP. GTP + IMP + L-Aspartate <=> GDP + Orthophosphate + N6-(1,2-Dicarboxyethyl)-AMP (R01135, EC 6.3.4.4). Catalysed by adenylosuccinate synthase: purA (CLD_0858).
2. N6-(1,2-Dicarboxyethyl)-AMP => AMP. N6-(1,2-Dicarboxyethyl)-AMP <=> Fumarate + AMP (R01083, EC 4.3.2.2). Catalysed by adenylosuccinate lyase: purB (CLD_2245).
3. AMP <=> ADP. ATP + AMP <=> 2 ADP (R00127, EC 2.7.4.3). Catalysed by adenylate kinase: adk (CLD_1045).
4. ADP <=> ATP. Reaction R00331. No gene is listed for this step.

## Pyrimidine ribonucleotide biosynthesis, UMP => UDP/UTP,CDP/CTP (module M00052, partly present)
1. UMP <=> UDP. ATP + UMP <=> ADP + UDP (R00158, EC 2.7.4.22). Catalysed by uridylate kinase: pyrH (CLD_2207).
2. UDP <=> UTP. Reaction R00156. No gene is listed for this step.
3. UTP => CTP. ATP + UTP + Ammonia <=> ADP + Orthophosphate + CTP (R00571, EC 6.3.4.2). Catalysed by CTP synthase: pyrG (CLD_0654). Alternatively: ATP + UTP + L-Glutamine + H2O <=> ADP + Orthophosphate + CTP + L-Glutamate (R00573, EC 6.3.4.2). Catalysed by CTP synthase: pyrG.
4. CTP <=> CDP. Reaction R00570. No gene is listed for this step.

## Further reactions
- Adenine <=> AMP. AMP + Diphosphate <=> Adenine + 5-Phospho-alpha-D-ribose 1-diphosphate (R00190, EC 2.4.2.7). Catalysed by adenine phosphoribosyltransferase: apt (CLD_1480), CLD_2619.
- Adenine => Hypoxanthine. Adenine + H2O <=> Hypoxanthine + Ammonia (R01244, EC 3.5.4.2). Catalysed by adenine deaminase: ade (CLD_0456).
- Hypoxanthine => IMP. IMP + Diphosphate <=> Hypoxanthine + 5-Phospho-alpha-D-ribose 1-diphosphate (R01132, EC 2.4.2.8). Catalysed by hypoxanthine phosphoribosyltransferase: hpt (CLD_0965), hpt (CLD_1459).
- dGTP => Deoxyguanosine. dGTP + H2O <=> Deoxyguanosine + Triphosphate (R01856, EC 3.1.5.1). Catalysed by dGTPase: CLD_1606.
- dGMP => Deoxyguanosine. dGMP + H2O <=> Deoxyguanosine + Orthophosphate (R01968, EC 3.1.3.5). Catalysed by 5'/3'-nucleotidase: surE.
- Deoxyguanosine <=> Guanine. Deoxyguanosine + Orthophosphate <=> Guanine + 2-Deoxy-D-ribose 1-phosphate (R01969, EC 2.4.2.1). Catalysed by purine-nucleoside phosphorylase: punA.
- Guanine => GMP. GMP + Diphosphate <=> Guanine + 5-Phospho-alpha-D-ribose 1-diphosphate (R01229, EC 2.4.2.22, 2.4.2.8). Catalysed by hypoxanthine phosphoribosyltransferase: hpt; xanthine phosphoribosyltransferase: xpt (CLD_0436), xpt (CLD_3424).
- dGMP <=> dGDP. ATP + dGMP <=> ADP + dGDP (R02090, EC 2.7.4.8). Catalysed by guanylate kinase: gmk, CLD_A0034.
- Cytosine => Uracil. Cytosine + H2O <=> Uracil + Ammonia (R00974, EC 3.5.4.1). Catalysed by cytosine/creatinine deaminase: codA (CLD_2565).
- Uracil => UMP. UMP + Diphosphate <=> Uracil + 5-Phospho-alpha-D-ribose 1-diphosphate (R00966, EC 2.4.2.9). Catalysed by uracil phosphoribosyltransferase: upp (CLD_0641); pyrimidine operon attenuation protein / uracil phosphoribosyltransferase: pyrR (CLD_1754), pyrR (CLD_3073).
- UMP => Uridine. UMP + H2O <=> Uridine + Orthophosphate (R00963, EC 3.1.3.5). Catalysed by 5'/3'-nucleotidase: surE.
- Uridine => UMP. ATP + Uridine <=> ADP + UMP (R00964, EC 2.7.1.48). Catalysed by uridine kinase: CLD_0583, udk (CLD_2011).
- Uridine => UMP. GTP + Uridine <=> GDP + UMP (R00968, EC 2.7.1.48). Catalysed by uridine kinase: CLD_0583, udk.
- Uridine <=> Uracil. Uridine + Orthophosphate <=> Uracil + alpha-D-Ribose 1-phosphate (R01876, EC 2.4.2.2). Catalysed by pyrimidine-nucleoside phosphorylase: pdp (CLD_2777); purine/pyrimidine-nucleoside phosphorylase: CLD_1350.
- CMP => Cytidine. CMP + H2O <=> Cytidine + Orthophosphate (R00511, EC 3.1.3.5). Catalysed by 5'/3'-nucleotidase: surE.
- Cytidine => CMP. ATP + Cytidine <=> ADP + CMP (R00513, EC 2.7.1.48). Catalysed by uridine kinase: CLD_0583, udk.
- CMP <=> CDP. ATP + CMP <=> ADP + CDP (R00512, EC 2.7.4.25). Catalysed by CMP/dCMP kinase: cmk (CLD_2832).
- Cytidine => CMP. GTP + Cytidine <=> GDP + CMP (R00517, EC 2.7.1.48). Catalysed by uridine kinase: CLD_0583, udk.
- Cytidine => Uridine. Cytidine + H2O <=> Uridine + Ammonia (R01878, EC 3.5.4.5). Catalysed by cytidine deaminase: CLD_0510, CLD_1147, cdd (CLD_1599).
- Cytidine <=> Cytosine. Cytidine + Orthophosphate <=> Cytosine + alpha-D-Ribose 1-phosphate (R02296, EC 2.4.2.2). Catalysed by pyrimidine-nucleoside phosphorylase: pdp; purine/pyrimidine-nucleoside phosphorylase: CLD_1350.
- dCMP => dUMP. dCMP + H2O <=> dUMP + Ammonia (R01663, EC 3.5.4.12). Catalysed by dCMP deaminase: CLD_0639.
- dUMP => dUDP. ATP + dUMP <=> ADP + dUDP (R02098, EC 2.7.4.9). Catalysed by dTMP kinase: CLD_0731.
- dUMP => Deoxyuridine. dUMP + H2O <=> Deoxyuridine + Orthophosphate (R02102, EC 3.1.3.5). Catalysed by 5'/3'-nucleotidase: surE.
- Deoxyuridine => dUMP. ATP + Deoxyuridine <=> ADP + dUMP (R02099, EC 2.7.1.21). Catalysed by thymidine kinase: tdk (CLD_0650).
- dCMP => Deoxycytidine. dCMP + H2O <=> Deoxycytidine + Orthophosphate (R01664, EC 3.1.3.5). Catalysed by 5'/3'-nucleotidase: surE.
- dCMP <=> dCDP. ATP + dCMP <=> ADP + dCDP (R01665, EC 2.7.4.25). Catalysed by CMP/dCMP kinase: cmk.
- Deoxycytidine => Deoxyuridine. Deoxycytidine + H2O <=> Deoxyuridine + Ammonia (R02485, EC 3.5.4.5). Catalysed by cytidine deaminase: CLD_0510, CLD_1147, cdd.
- dTMP => Thymidine. dTMP + H2O <=> Thymidine + Orthophosphate (R01569, EC 3.1.3.5). Catalysed by 5'/3'-nucleotidase: surE.
- Thymidine => dTMP. ATP + Thymidine <=> ADP + dTMP (R01567, EC 2.7.1.21). Catalysed by thymidine kinase: tdk.
- Thymidine <=> Thymine. Thymidine + Orthophosphate <=> Thymine + 2-Deoxy-D-ribose 1-phosphate (R01570, EC 2.4.2.2). Catalysed by pyrimidine-nucleoside phosphorylase: pdp; purine/pyrimidine-nucleoside phosphorylase: CLD_1350.
- dTTP => dTMP. dTTP + H2O <=> dTMP + Diphosphate (R11323, EC 3.6.1.-). Catalysed by nucleoside triphosphate pyrophosphatase: maf (CLD_1540).
- Adenosine <=> Adenine. Adenosine + Orthophosphate <=> Adenine + alpha-D-Ribose 1-phosphate (R01561, EC 2.4.2.1). Catalysed by purine-nucleoside phosphorylase: punA; purine-nucleoside/S-methyl-5'-thioadenosine phosphorylase / adenosine deaminase: CLD_2107; purine/pyrimidine-nucleoside phosphorylase: CLD_1350.
- Xanthine => Xanthosine 5'-phosphate. Xanthosine 5'-phosphate + Diphosphate <=> Xanthine + 5-Phospho-alpha-D-ribose 1-diphosphate (R02142, EC 2.4.2.22, 2.4.2.8). Catalysed by hypoxanthine phosphoribosyltransferase: hpt; xanthine phosphoribosyltransferase: xpt.
- Xanthosine 5'-phosphate => Xanthosine. Xanthosine 5'-phosphate + H2O <=> Xanthosine + Orthophosphate (R02719, EC 3.1.3.5). Catalysed by 5'/3'-nucleotidase: surE.
- Xanthosine <=> Xanthine. Xanthosine + Orthophosphate <=> Xanthine + alpha-D-Ribose 1-phosphate (R02297, EC 2.4.2.1). Catalysed by purine-nucleoside phosphorylase: punA; purine/pyrimidine-nucleoside phosphorylase: CLD_1350.
- ATP => ADP. ATP + H2O <=> ADP + Orthophosphate (R00086, EC 3.6.1.15). Catalysed by nucleoside-triphosphatase: CLD_1648.
- ATP => dATP. ATP + Formate <=> dATP + CO2 + H2O (R11634, EC 1.1.98.6). Catalysed by ribonucleoside-triphosphate reductase (formate): nrdD (CLD_0693).
- GTP => dGTP. GTP + Formate <=> dGTP + CO2 + H2O (R11633, EC 1.1.98.6). Catalysed by ribonucleoside-triphosphate reductase (formate): nrdD.
- UTP => UMP. UTP + H2O <=> UMP + Diphosphate (R00662, EC 3.6.1.-). Catalysed by nucleoside triphosphate pyrophosphatase: maf.
- UTP => dUTP. UTP + Formate <=> dUTP + CO2 + H2O (R11635, EC 1.1.98.6). Catalysed by ribonucleoside-triphosphate reductase (formate): nrdD.
- CTP => CMP. CTP + H2O <=> CMP + Diphosphate (R00515, EC 3.6.1.-). Catalysed by nucleoside triphosphate pyrophosphatase: maf.
- CTP => dCTP. CTP + Formate <=> dCTP + CO2 + H2O (R11636, EC 1.1.98.6). Catalysed by ribonucleoside-triphosphate reductase (formate): nrdD.
- XTP => Xanthosine 5'-phosphate. XTP + H2O <=> Xanthosine 5'-phosphate + Diphosphate (R02720, EC 3.6.1.66). Catalysed by XTP/dITP diphosphohydrolase: CLD_1261.
- dITP => 2'-Deoxyinosine 5'-phosphate. dITP + H2O <=> 2'-Deoxyinosine 5'-phosphate + Diphosphate (R03531, EC 3.6.1.66). Catalysed by XTP/dITP diphosphohydrolase: CLD_1261.
- 2'-Deoxyinosine 5'-phosphate => Deoxyinosine. 2'-Deoxyinosine 5'-phosphate + H2O <=> Deoxyinosine + Orthophosphate (R12958, EC 3.1.3.5). Catalysed by 5'/3'-nucleotidase: surE.
- Deoxyinosine <=> Hypoxanthine. Deoxyinosine + Orthophosphate <=> Hypoxanthine + 2-Deoxy-D-ribose 1-phosphate (R02748, EC 2.4.2.1). Catalysed by purine-nucleoside phosphorylase: punA.
- dAMP <=> dADP. ATP + dAMP <=> ADP + dADP (R01547, EC 2.7.4.3). Catalysed by adenylate kinase: adk.
- dAMP => Deoxyadenosine. dAMP + H2O <=> Deoxyadenosine + Orthophosphate (R02088, EC 3.1.3.5). Catalysed by 5'/3'-nucleotidase: surE.
- Deoxyadenosine => Deoxyinosine. Deoxyadenosine + H2O <=> Deoxyinosine + Ammonia (R02556, EC 3.5.4.4). Catalysed by adenosine deaminase: add.
- Deoxyadenosine <=> Adenine. Deoxyadenosine + Orthophosphate <=> Adenine + 2-Deoxy-D-ribose 1-phosphate (R02557, EC 2.4.2.1). Catalysed by purine-nucleoside phosphorylase: punA.

## Modules complete in this genome
- Guanine ribonucleotide degradation, GMP => Urate (M00959)
- Adenine ribonucleotide degradation, AMP => Urate (M00958)
